One subsystem of HOP92 (SysBioChalmers/EnzymeConstrained_humanModels), a genome-scale metabolic model of Homo sapiens: 49 reactions and 9 genes.

reaction | equation | compartment | EC | gene rule | PMID
HMR 3053 | 12,15,18,21-tetracosatetraenoyl-CoA + 11 CoA + 11 H2O + 11 NAD+ + 7 O2 → 12 acetyl-CoA + 11 H+ + 7 H2O2 + 11 NADH | peroxisome | - | - | -
Acyl Coenzyme A Oxidase | hexacosanoyl-CoA + O2 → (2E)-hexacosenoyl-CoA + H2O2 | peroxisome | 1.3.3.6 | ACOX3 or ACOX1 | 7876265, 17458872
Enoyl Coenzyme A Hydratase | (2E)-hexacosenoyl-CoA + H2O → 3-hydroxyhexacosanoyl-CoA | peroxisome | 4.2.1.17 | HADHA and EHHADH and ECI1 and ECI2 | 16385454, 8902629, 9089413
3-Hydroxyacyl Coenzyme A Dehydrogenase | 3-hydroxyhexacosanoyl-CoA + NAD+ → 3-oxohexacosanoyl-CoA + H+ + NADH | peroxisome | 1.1.1.35, 1.1.1.211 | ACAA1 and EHHADH and HSD17B4 | 16385454, 8902629, 9089413
HMR_3060 | 3-oxohexacosanoyl-CoA + CoA → acetyl-CoA + tetracosanoyl-CoA | peroxisome | 2.3.1.16 | ACAA1 and MYO5B | 1679347
Acyl Coenzyme A Oxidase | O2 + tetracosanoyl-CoA → (2E)-tetracosenoyl-CoA + H2O2 | peroxisome | 1.3.3.6 | ACOX3 or ACOX1 | -
Enoyl Coenzyme A Hydratase | (2E)-tetracosenoyl-CoA + H2O → 3-hydroxytetracosanoyl-CoA | peroxisome | 4.2.1.17 | HADHA and EHHADH and ECI1 and ECI2 | -
3-Hydroxyacyl Coenzyme A Dehydrogenase | 3-hydroxytetracosanoyl-CoA + NAD+ → 3-oxotetracosanoyl-CoA + H+ + NADH | peroxisome | 1.1.1.35, 1.1.1.211 | ACAA1 and EHHADH and HSD17B4 | -
Acetyl Coenzyme A C-Acyltransferase | 3-oxotetracosanoyl-CoA + CoA → acetyl-CoA + docosanoyl-CoA | peroxisome | 2.3.1.16 | ACAA1 and MYO5B | -
Acyl Coenzyme A Oxidase | docosanoyl-CoA + O2 → (2E)-docosenoyl-CoA + H2O2 | peroxisome | 1.3.3.6 | ACOX3 or ACOX1 | -
Enoyl Coenzyme A Hydratase | (2E)-docosenoyl-CoA + H2O → 3-hydroxydocosanoyl-CoA | peroxisome | 4.2.1.17 | HADHA and EHHADH and ECI1 and ECI2 | -
3-Hydroxyacyl Coenzyme A Dehydrogenase | 3-hydroxydocosanoyl-CoA + NAD+ → 3-oxodocosanoyl-CoA + H+ + NADH | peroxisome | 1.1.1.35, 1.1.1.211 | ACAA1 and EHHADH and HSD17B4 | -
Acetyl Coenzyme A C-Acyltransferase | 3-oxodocosanoyl-CoA + CoA → acetyl-CoA + eicosanoyl-CoA | peroxisome | 2.3.1.16 | ACAA1 and MYO5B | -
Acyl Coenzyme A Oxidase | eicosanoyl-CoA + O2 → (2E)-eicosenoyl-CoA + H2O2 | peroxisome | 1.3.3.6 | ACOX3 or ACOX1 | -
Enoyl Coenzyme A Hydratase | (2E)-eicosenoyl-CoA + H2O → 3-hydroxyeicosanoyl-CoA | peroxisome | 4.2.1.17 | HADHA and EHHADH and ECI1 and ECI2 | -
3-Hydroxyacyl Coenzyme A Dehydrogenase | 3-hydroxyeicosanoyl-CoA + NAD+ → 3-oxoeicosanoyl-CoA + H+ + NADH | peroxisome | 1.1.1.35, 1.1.1.211 | ACAA1 and EHHADH and HSD17B4 | -
Acetyl Coenzyme A C-Acyltransferase | 3-oxoeicosanoyl-CoA + CoA → acetyl-CoA + stearoyl-CoA | peroxisome | 2.3.1.16 | ACAA1 and MYO5B | -
HMR_3074 | O2 + stearoyl-CoA → (2E)-octadecenoyl-CoA + H2O2 | peroxisome | 1.3.3.6 | ACOX3 or ACOX1 | -
Enoyl Coenzyme A Hydratase | (2E)-octadecenoyl-CoA + H2O → 3-hydroxyoctadecanoyl-CoA | peroxisome | 4.2.1.17 | HADHA and EHHADH and ECI1 and ECI2 | -
3-Hydroxyacyl Coenzyme A Dehydrogenase | 3-hydroxyoctadecanoyl-CoA + NAD+ → 3-oxooctadecanoyl-CoA + H+ + NADH | peroxisome | 1.1.1.35, 1.1.1.211 | ACAA1 and EHHADH and HSD17B4 | -
HMR_3077 | 3-oxooctadecanoyl-CoA + CoA → acetyl-CoA + palmitoyl-CoA | peroxisome | 2.3.1.16 | ACAA1 and MYO5B | -
HMR_3078 | O2 + palmitoyl-CoA → (2E)-hexadecenoyl-CoA + H2O2 | peroxisome | 1.3.3.6 | ACOX3 or ACOX1 | 17603022, 6240978, 7876265
HMR_3079 | (2E)-hexadecenoyl-CoA + H2O → (S)-3-hydroxyhexadecanoyl-CoA | peroxisome | 4.2.1.17 | HADHA and EHHADH and ECI1 and ECI2 | 8012501, 8188243
HMR_3080 | (S)-3-hydroxyhexadecanoyl-CoA + NAD+ → 3-oxopalmitoyl-CoA + H+ + NADH | peroxisome | 1.1.1.35, 1.1.1.211 | ACAA1 and EHHADH and HSD17B4 | 10231530, 10329704, 1550553, 1651711, 7150615, 8188243, 8687463, 9553139
HMR_3081 | 3-oxopalmitoyl-CoA + CoA → acetyl-CoA + myristoyl-CoA | peroxisome | 2.3.1.16 | ACAA1 and MYO5B | 10706581, 1121274, 1679347, 3194209, 6378901, 8241273
HMR_3082 | myristoyl-CoA + O2 → (2E)-tetradecenoyl-CoA + H2O2 | peroxisome | 1.3.3.6 | ACOX3 or ACOX1 | 17603022, 6240978, 7876265
HMR_3083 | (2E)-tetradecenoyl-CoA + H2O → (S)-3-hydroxytetradecanoyl-CoA | peroxisome | 4.2.1.17 | HADHA and EHHADH and ECI1 and ECI2 | 8012501, 8188243
HMR_3084 | (S)-3-hydroxytetradecanoyl-CoA + NAD+ → 3-oxotetradecanoyl-CoA + H+ + NADH | peroxisome | 1.1.1.35, 1.1.1.211 | ACAA1 and EHHADH and HSD17B4 | 10231530, 10329704, 1550553, 1651711, 7150615, 8188243, 8687463, 9553139
HMR_3085 | 3-oxotetradecanoyl-CoA + CoA → acetyl-CoA + lauroyl-CoA | peroxisome | 2.3.1.16 | ACAA1 and MYO5B | 1121274, 1679347, 3194209, 6378901, 8241273
HMR_3086 | lauroyl-CoA + O2 → (2E)-dodecenoyl-CoA + H2O2 | peroxisome | 1.3.3.6 | ACOX3 or ACOX1 | 17603022, 6240978, 7876265
HMR_3087 | (2E)-dodecenoyl-CoA + H2O → (S)-3-hydroxydodecanoyl-CoA | peroxisome | 4.2.1.17 | HADHA and EHHADH and ECI1 and ECI2 | 8012501, 8188243
HMR_3088 | (S)-3-hydroxydodecanoyl-CoA + NAD+ → 3-oxododecanoyl-CoA + H+ + NADH | peroxisome | 1.1.1.35, 1.1.1.211 | ACAA1 and EHHADH and HSD17B4 | 10231530, 10329704, 1550553, 1651711, 7150615, 8188243, 8687463, 9553139
HMR_3089 | 3-oxododecanoyl-CoA + CoA → acetyl-CoA + decanoyl-CoA | peroxisome | 2.3.1.16 | ACAA1 and MYO5B | 1121274, 1679347, 3194209, 6378901, 8241273
HMR_3090 | decanoyl-CoA + O2 → (2E)-decenoyl-CoA + H2O2 | peroxisome | 1.3.3.6 | ACOX3 or ACOX1 | 17603022, 6240978, 7876265
HMR_3091 | (2E)-decenoyl-CoA + H2O → (S)-hydroxydecanoyl-CoA | peroxisome | 4.2.1.17 | HADHA and EHHADH and ECI1 and ECI2 | 8012501, 8188243
HMR_3092 | (S)-hydroxydecanoyl-CoA + NAD+ → 3-oxodecanoyl-CoA + H+ + NADH | peroxisome | 1.1.1.35, 1.1.1.211 | ACAA1 and EHHADH and HSD17B4 | 10231530, 10329704, 1550553, 1651711, 7150615, 8188243, 8687463, 9553139
HMR_3093 | 3-oxodecanoyl-CoA + CoA → acetyl-CoA + octanoyl-CoA | peroxisome | 2.3.1.16 | ACAA1 and MYO5B | 1121274, 1679347, 3194209, 6378901, 8241273
Acyl Coenzyme A Oxidase | O2 + octanoyl-CoA → (2E)-octenoyl-CoA + H2O2 | peroxisome | 1.3.3.6 | ACOX3 or ACOX1 | 13295225, 3597357
Enoyl Coenzyme A Hydratase | (2E)-octenoyl-CoA + H2O → (S)-hydroxyoctanoyl-CoA | peroxisome | 4.2.1.17 | HADHA and EHHADH and ECI1 and ECI2 | 8012501, 8188243, 13295248
3-Hydroxyacyl Coenzyme A Dehydrogenase | (S)-hydroxyoctanoyl-CoA + NAD+ → 3-oxooctanoyl-CoA + H+ + NADH | peroxisome | 1.1.1.35, 1.1.1.211 | ACAA1 and EHHADH and HSD17B4 | 10231530, 10329704, 1550553, 1651711, 7150615, 8188243, 8687463, 9553139
Acetyl Coenzyme A C-Acyltransferase | 3-oxooctanoyl-CoA + CoA → acetyl-CoA + hexanoyl-CoA | peroxisome | 2.3.1.16 | ACAA1 and MYO5B | 1121274, 1679347, 3194209, 6378901, 8241273, 1550553
Acyl Coenzyme A Oxidase | hexanoyl-CoA + O2 → (2E)-hexenoyl-CoA + H2O2 | peroxisome | 1.3.3.6 | ACOX3 or ACOX1 | 13295225, 3597357
Enoyl Coenzyme A Hydratase | (2E)-hexenoyl-CoA + H2O → (S)-hydroxyhexanoyl-CoA | peroxisome | 4.2.1.17 | HADHA and EHHADH and ECI1 and ECI2 | 8012501, 8188243
3-Hydroxyacyl Coenzyme A Dehydrogenase | (S)-hydroxyhexanoyl-CoA + NAD+ → 3-oxohexanoyl-CoA + H+ + NADH | peroxisome | 1.1.1.35, 1.1.1.211 | ACAA1 and EHHADH and HSD17B4 | 10231530, 10329704, 1550553, 1651711, 7150615, 8188243, 8687463, 9553139
Acetyl Coenzyme A C-Acyltransferase | 3-oxohexanoyl-CoA + CoA → acetyl-CoA + butyryl-CoA | peroxisome | 2.3.1.16 | ACAA1 and MYO5B | 10806397, 1121274, 1679347, 1735445, 1979337, 2048733, 3194209, 6378901, 8241273, 1550553
Acyl Coenzyme A Oxidase | butyryl-CoA + O2 → crotonyl-CoA + H2O2 | peroxisome | 1.3.3.6 | ACOX3 or ACOX1 | 13295225, 3597357
HMR_3103 | crotonyl-CoA + H2O → (S)-3-hydroxybutyryl-CoA | peroxisome | 4.2.1.17 | HADHA and EHHADH and ECI1 and ECI2 | 1735445, 8012501, 8188243, 13295248
HMR_3104 | (S)-3-hydroxybutyryl-CoA + NAD+ → acetoacetyl-CoA + H+ + NADH | peroxisome | 1.1.1.35, 1.1.1.211 | ACAA1 and EHHADH and HSD17B4 | 10231530, 10329704, 1651711, 1735445, 6773478, 7150615, 8188243, 8687463, 9553139
HMR 3055 | (9Z,12Z,15Z,18Z)-tetracosatetraenoyl-CoA + 11 CoA + 11 H2O + 11 NAD+ + 11 O2 → 12 acetyl-CoA + 3 H+ + 11 H2O2 + 11 NADH | peroxisome | - | - | -

Subsystem: Beta oxidation of even-chain fatty acids (peroxisomal)